One subsystem of Generated by homology with MetaCyc database (JunGeng/Microbiota-D3), a genome-scale metabolic model of Acidaminococcus intestini: 7 reactions and 6 genes.

1. 2,3-bisphosphoglycerate-independent phosphoglycerate mutase;2,3-bisphosphoglycerate-dependent phosphoglycerate mutase;cofactor-independent phosphoglycerate mutase, EC 5.4.2.12
   2-phospho-D-glycerate <-> 3-phospho-D-glycerate  (system)
   Genes: gpmI [WP_009015813.1]
   Rhea 15904; KEGG R01518

2. enolase;phosphoglycerate enolase;phosphopyruvate hydratase, EC 4.2.1.11
   2-phospho-D-glycerate <-> phosphoenolpyruvate + H2O  (system)
   Genes: eno [WP_009015812.1]
   Rhea 10167; KEGG R00658

3. pyruvate kinase, EC 2.7.1.40
   ADP + phosphoenolpyruvate + H+ -> ATP + pyruvate  (system)
   Genes: pyk [WP_009015934.1]
   Rhea 18157; KEGG R00200

4. transketolase;D-fructose 6-phosphate:D-glyceraldehyde-3-phosphate glycolaldehydetransferase, EC 2.2.1.1
   D-erythrose 4-phosphate + D-xylulose 5-phosphate <-> beta-D-fructofuranose 6-phosphate + D-glyceraldehyde 3-phosphate  (system)
   Genes: tkt [WP_009016006.1]
   Rhea 27629; KEGG R01830, R01067

5. transketolase;sedoheptulose-7-phosphate:D-glyceraldehyde-3-phosphate glycoaldehyde transferase, EC 2.2.1.1
   Sedoheptulose7-phosphate + D-glyceraldehyde 3-phosphate <-> ribose-5-phosphate + D-xylulose 5-phosphate  (system)
   Genes: tkt [WP_009016006.1]
   Rhea 10511; KEGG R01641

6. ribose-5-phosphate isomerase;ribose-5-phosphate isomerase A;ribose 5-phosphate isomerase, EC 5.3.1.6
   ribose-5-phosphate <-> D-ribulose 5-phosphate  (system)
   Genes: WP_009015484.1
   Rhea 14660; KEGG R01056

7. ribulose-phosphate 3-epimerase;ribulose phosphate 3-epimerase;pentose-5-phosphate 3-epimerase, EC 5.1.3.1
   D-ribulose 5-phosphate <-> D-xylulose 5-phosphate  (system)
   Genes: rpe [WP_009015882.1]
   Rhea 13680; KEGG R01529

Genes: gpmI, tkt, eno, rpe, WP_009015484.1, pyk

Subsystem: Rubisco shunt